One subsystem of SRR9275068.asm1 (Gibbons-Lab/2021_microbiome_course_data), a genome-scale metabolic model of an organism or community that the file does not name: 88 reactions and 67 genes.
The model file names no subsystems; reactions are grouped by the subsystem or pathway that their identifiers have in BiGG, VMH, KEGG or MetaCyc, so a group may be only a fragment of its pathway.

- Chorismate + L-Glutamine -> 4-amino-4-deoxychorismate + L-Glutamate in the cytosol. 4-amino-4-deoxychorismate synthase (EC 2.6.1.85), encoded by k141_13_91 or k141_31_53 or (k141_13_91 and k141_31_53). Rhea 11672, 11673; KEGG R01716; MetaNetX MNXR95440.
- 4-amino-4-deoxychorismate -> 4-Aminobenzoate + H+ + Pyruvate in the cytosol. 4-aminobenzoate synthase (EC 4.1.3.38), encoded by k141_13_91. Rhea 16201, 16202; KEGG R05553; MetaNetX MNXR95436.
- 4-Aminobenzoate + 6-hydroxymethyl-dihydropterin pyrophosphate -> Dihydropteroate + Diphosphate in the cytosol. Dihydropteroate synthase (EC 2.5.1.15), encoded by k141_46_41. Rhea 19949, 19950; KEGG R03067; MetaNetX MNXR140085.
- ATP + Dihydropteroate + L-Glutamate -> ADP + 7,8-Dihydrofolate + H+ + Phosphate in the cytosol. Dihydrofolate synthase (EC 6.3.2.12, 6.3.2.17), encoded by k141_58_97. Rhea 23584, 23585; KEGG R02237; MetaNetX MNXR140043.
- 7,8-Dihydrofolate + H+ + NADPH <-> NADP+ + 5,6,7,8-Tetrahydrofolate in the cytosol. Dihydrofolate reductase (EC 1.5.1.3), encoded by k141_46_41 or k141_46_59 or k141_46_60. Rhea 15009, 15010; KEGG R00939; MetaNetX MNXR97401.
- Glyceraldehyde 3-phosphate + H+ + Pyruvate -> CO2 + 1-deoxy-D-xylulose 5-phosphate in the cytosol. 1-deoxy-D-xylulose 5-phosphate synthase (EC 2.2.1.7), encoded by k141_39_173. Rhea 12605, 12606; KEGG R05636; MetaNetX MNXR97831.
- 1-deoxy-D-xylulose 5-phosphate + H+ + NADPH -> 2-C-methyl-D-erythritol 4-phosphate + NADP+ in the cytosol. 1-deoxy-D-xylulose reductoisomerase (EC 1.1.1.267), encoded by k141_56_62. Rhea 13717, 13718; KEGG R05688; MetaNetX MNXR97830.
- 2-C-methyl-D-erythritol 4-phosphate + CTP + H+ -> 4-(cytidine 5'-diphospho)-2-C-methyl-D-erythritol + Diphosphate in the cytosol. 2-C-methyl-D-erythritol 4-phosphate cytidylyltransferase (EC 2.7.7.60), encoded by k141_36_204. Rhea 13429, 13430; KEGG R05633; MetaNetX MNXR96807.
- 4-(cytidine 5'-diphospho)-2-C-methyl-D-erythritol + ATP -> 2-phospho-4-(cytidine 5'-diphospho)-2-C-methyl-D-erythritol + ADP + H+ in the cytosol. 4-(cytidine 5'-diphospho)-2-C-methyl-D-erythritol kinase (EC 2.7.1.148), encoded by k141_13_23. Rhea 18437, 18438; KEGG R05634; MetaNetX MNXR96558.
- 2-phospho-4-(cytidine 5'-diphospho)-2-C-methyl-D-erythritol -> 2-C-methyl-D-erythritol 2,4-cyclodiphosphate + CMP in the cytosol. 2-C-methyl-D-erythritol 2,4-cyclodiphosphate synthase (EC 4.6.1.12), encoded by k141_39_41. Rhea 23864, 23865; KEGG R05637; MetaNetX MNXR101424.
- 2-C-methyl-D-erythritol 2,4-cyclodiphosphate + NADH -> 1-hydroxy-2-methyl-2-(E)-butenyl 4-diphosphate + H2O + NAD+ in the cytosol. 2C-methyl-D-erythritol 2,4 cyclodiphosphate dehydratase, encoded by k141_56_63. MetaNetX MNXR101448.
- 1-hydroxy-2-methyl-2-(E)-butenyl 4-diphosphate + H+ + NADH -> Dimethylallyl diphosphate + H2O + NAD+ in the cytosol. 1-hydroxy-2-methyl-2-(E)-butenyl 4-diphosphate reductase (dmpp) (EC 1.17.1.2), encoded by k141_39_35 or k141_58_89. MetaNetX MNXR97524.
- Dimethylallyl diphosphate + Isopentenyl diphosphate -> Geranyl diphosphate + Diphosphate in the cytosol. Dimethylallyltranstransferase (EC 2.5.1.1), encoded by k141_58_15. Rhea 22408, 22409; KEGG R01658; MetaNetX MNXR97512.
- Geranyl diphosphate + Isopentenyl diphosphate -> Farnesyl diphosphate + Diphosphate in the cytosol. Geranyltranstransferase (EC 2.5.1.10), encoded by k141_56_66 or k141_58_15. Rhea 19361, 19362; KEGG R02003; MetaNetX MNXR99634.
- Farnesyl diphosphate + 5 Isopentenyl diphosphate -> All-trans-Octaprenyl diphosphate + 5 Diphosphate in the cytosol. Octaprenyl pyrophosphate synthase (EC 2.5.1.90), encoded by k141_58_15. Rhea 27798, 27799; KEGG R09248; MetaNetX MNXR102153.
- 1,4-Dihydroxy-2-naphthoate + All-trans-Octaprenyl diphosphate -> 2-Demethylmenaquinone 8 + CO2 + H+ + Diphosphate in the cytosol. 1,4-dihydroxy-2-naphthoate octaprenyltransferase, encoded by k141_46_71. MetaNetX MNXR97406.
- 2-Demethylmenaquinone 8 + S-Adenosyl-L-methionine -> S-Adenosyl-L-homocysteine + H+ + Menaquinone 8 in the cytosol. S-adenosylmethione:2-demethylmenaquinone methyltransferase, no gene assigned. MetaNetX MNXR95823.
- L-Aspartate + Menaquinone 8 -> H+ + Iminoaspartate + Menaquinol 8 in the cytosol. L-aspartate oxidase, encoded by k141_58_66. Rhea 29191, 29192; MetaNetX MNXR96092.
- Dihydroxyacetone phosphate + Iminoaspartate -> 2 H2O + Phosphate + Quinolinate in the cytosol. Quinolinate synthase (EC 2.5.1.72), encoded by k141_58_67. Rhea 25888, 25889; KEGG R04292; MetaNetX MNXR103400.
- 2 H+ + 5-Phospho-alpha-D-ribose 1-diphosphate + Quinolinate -> CO2 + Nicotinate D-ribonucleotide + Diphosphate in the cytosol. Nicotinate-nucleotide diphosphorylase (carboxylating) (EC 2.4.2.19), encoded by k141_58_65. Rhea 12733, 12734; KEGG R03348; MetaNetX MNXR101980.
- 1,4-Dihydroxy-2-naphthoate + H+ + All-trans-Octaprenyl diphosphate -> 2-Demethylmenaquinol 8 + CO2 + Diphosphate in the cytosol. 1,4-dihydroxy-2-naphthoate octaprenyltransferase (EC 2.5.1.74), encoded by k141_46_71. Rhea 30099, 30100; MetaNetX MNXR97408.
- Farnesyl diphosphate + 8 Isopentenyl diphosphate + H+ -> 8 Diphosphate + Undecaprenyl diphosphate in the cytosol. Undecaprenyl diphosphate synthase (EC 2.5.1.31), encoded by k141_56_66. MetaNetX MNXR105043.
- 1-hydroxy-2-methyl-2-(E)-butenyl 4-diphosphate + H+ + NADH -> H2O + Isopentenyl diphosphate + NAD+ in the cytosol. 1-hydroxy-2-methyl-2-(E)-butenyl 4-diphosphate reductase (ipdp) (EC 1.17.1.2), encoded by k141_39_35 or k141_58_89. MetaNetX MNXR100874.
- ATP + L-Cysteine + 1-deoxy-D-xylulose 5-phosphate + L-Tyrosine -> 4-Hydroxy-benzyl alcohol + 4-Methyl-5-(2-phosphoethyl)-thiazole + L-Alanine + AMP + CO2 + H2O + H+ + Diphosphate in the cytosol. Thiazole phosphate synthesis, encoded by k141_39_96 or k141_39_97 or k141_58_64 or (k141_39_96 and k141_39_97) or (k141_39_96 and k141_58_64) or (k141_39_97 and k141_58_64) or (k141_39_96 and k141_39_97 and k141_58_64). MetaNetX MNXR104858.
- 2-Methyl-4-amino-5-hydroxymethylpyrimidine diphosphate + 4-Methyl-5-(2-phosphoethyl)-thiazole + H+ -> Diphosphate + Thiamin monophosphate in the cytosol. Thiamine-phosphate diphosphorylase (EC 2.5.1.3), encoded by k141_56_78 or k141_56_80. Rhea 22328, 22329; KEGG R03223; MetaNetX MNXR104908.
- ATP + Thiamin monophosphate -> ADP + Thiamine diphosphate in the cytosol. Thiamine-phosphate kinase (EC 2.7.4.16), no gene assigned. Rhea 15913, 15914; KEGG R00617; MetaNetX MNXR104907.
- H2O + Thiamine diphosphate -> H+ + Phosphate + Thiamin monophosphate in the cytosol. Thiamin pyrophosphatase (EC 3.6.1.-, 3.6.1.15), encoded by k141_11_38. Rhea 27998, 27999; KEGG R00615; MetaNetX MNXR104756.
- L-Alanine + Pyridoxal 5'-phosphate -> Pyridoxamine 5'-phosphate + Pyruvate in the cytosol. Alanine transaminase, encoded by k141_39_75. Rhea 30023, 30024; MetaNetX MNXR95699.
- H2O + Pyridoxamine 5'-phosphate -> Phosphate + Pyridoxamine in the cytosol. Hypothetical enyme (EC 3.1.3.74), no gene assigned. Rhea 25135, 25136; KEGG R02494; MetaNetX MNXR100763.
- ATP + Pyridoxamine -> ADP + H+ + Pyridoxamine 5'-phosphate in the cytosol. Pyridoxamine kinase (EC 2.7.1.35), encoded by k141_55_31. Rhea 25104, 25105; KEGG R02493; MetaNetX MNXR103357.
- ATP + L-Glutamate + TRNA (Glu) -> AMP + L-Glutamyl-tRNA(Glu) + Diphosphate in the cytosol. Glutamyl-tRNA synthetase (EC 6.1.1.17, 6.1.1.24), encoded by k141_12_72. KEGG R05578; MetaNetX MNXR100295.
- L-Glutamyl-tRNA(Glu) + H+ + NADPH -> L-Glutamate 1-semialdehyde + NADP+ + TRNA (Glu) in the cytosol. Glutamyl-tRNA reductase (EC 1.2.1.70), no gene assigned. KEGG R04109; MetaNetX MNXR100294.
- L-Glutamate 1-semialdehyde <-> 5-Amino-4-oxopentanoate in the cytosol. Glutamate-1-semialdehyde aminotransferase (EC 5.4.3.8), encoded by k141_13_54. Rhea 14265, 14266; KEGG R02272; MetaNetX MNXR99850.
- L-Glutamate 1-semialdehyde + H2O + NADP+ -> L-Glutamate + 2 H+ + NADPH in the cytosol. GSEALD, no gene assigned.
- L-Glutamate + 2-Oxo-3-hydroxy-4-phosphobutanoate <-> 2-Oxoglutarate + O-Phospho-4-hydroxy-L-threonine in the cytosol. O-Phospho-4-hydroxy-L-threonine:2-oxoglutarate aminotransferase (EC 2.6.1.52), no gene assigned. Rhea 16573, 16574; KEGG R05085; MetaNetX MNXR102169.
- H2O + O-Phospho-4-hydroxy-L-threonine -> 4-Hydroxy-L-threonine + Phosphate in the cytosol. 4-Hydroxy-L-threonine synthase (EC 4.2.3.1), encoded by k141_39_76. Rhea 30659, 30660; KEGG R05086; MetaNetX MNXR95024.
- 4-Hydroxy-L-threonine + ATP -> ADP + H+ + O-Phospho-4-hydroxy-L-threonine in the cytosol. 4-Hydroxy-L-threonine kinase (EC 2.7.1), no gene assigned. Rhea 28787, 28788; MetaNetX MNXR95023.
- Glyceraldehyde 3-phosphate + L-Glutamine + D-Ribulose 5-phosphate <-> L-Glutamate + 3 H2O + H+ + Phosphate + Pyridoxal 5'-phosphate in the cytosol. Pyridoxal 5-phosphate synthase (EC 4.3.3.6), encoded by k141_39_186 or (k141_39_185 and k141_39_186). KEGG R07456; MetaNetX MNXR103369.
- D-Alanine + Pyridoxal 5'-phosphate -> Pyridoxamine 5'-phosphate + Pyruvate in the cytosol. D-alanine transaminase, encoded by k141_39_75. Rhea 28562, 28563; KEGG R01147; MetaNetX MNXR95697.
- H2O + Pyridoxal 5'-phosphate -> Phosphate + Pyridoxal in the cytosol. Pyridoxal 5-phosphate phosphatase (EC 3.1.3.74), encoded by k141_32_22. Rhea 20533, 20534; KEGG R00173; MetaNetX MNXR103368.
- 5-amino-1-(5-phospho-D-ribosyl)imidazole + H2O + NAD+ -> 4-Amino-2-methyl-5-phosphomethylpyrimidine + 2 Formate + 3 H+ + NADH in the cytosol. 4-amino-2-methyl-5-phosphomethylpyrimidine synthetase, encoded by k141_56_80. MetaNetX MNXR142626.
- 4-Amino-2-methyl-5-phosphomethylpyrimidine + ATP -> 2-Methyl-4-amino-5-hydroxymethylpyrimidine diphosphate + ADP in the cytosol. Phosphomethylpyrimidine kinase (EC 2.7.4.7), encoded by k141_55_31 or k141_56_78. MetaNetX MNXR143305.
- L-Aspartate + Ubiquinone-8 -> H+ + Iminoaspartate + Ubiquinol-8 in the cytosol. L-aspartate oxidase, encoded by k141_58_66. Rhea 28683, 28684; MetaNetX MNXR96091.
- L-Aspartate + Fumarate -> H+ + Iminoaspartate + Succinate in the cytosol. L-aspartate oxidase (EC 1.5.99), encoded by k141_58_66. Rhea 30043, 30044; MetaNetX MNXR96093.
- L-Aspartate + O2 -> Hydrogen peroxide + H+ + Iminoaspartate in the cytosol. L-aspartate oxidase (EC 1.4.3.16), encoded by k141_58_66. Rhea 25876, 25877; KEGG R00481; MetaNetX MNXR96094.
- ATP + 1-deoxy-D-xylulose -> ADP + 1-deoxy-D-xylulose 5-phosphate + H+ in the cytosol. 1-Deoxy-D-xylulose kinase (EC 2.7.1), encoded by k141_46_16. Rhea 27990, 27991; MetaNetX MNXR97832.
- Reduced ferredoxin + H+ + NADP+ -> Oxidized ferredoxin + NADPH in the cytosol. R01195, encoded by k141_12_3.
- ATP + GDP -> AMP + H+ + Guanosine 3',5'-bis(diphosphate) in the cytosol. GDP diphosphokinase (EC 2.7.6.5), encoded by k141_58_2 or k141_58_36. Rhea 28098, 28099; MetaNetX MNXR100088.
- H2O + Guanosine 3',5'-bis(diphosphate) -> GDP + Diphosphate in the cytosol. Guanosine-3',5'-bis(diphosphate) 3'-diphosphatase (EC 3.1.7.2), encoded by k141_58_2 or k141_58_36. Rhea 14253, 14254; KEGG R00336; MetaNetX MNXR103109.
- Oxidized glutathione + H+ + NADPH <-> 2 Reduced glutathione + NADP+ in the cytosol. Glutathione oxidoreductase (EC 1.8.1.7), no gene assigned. Rhea 11740, 11741; KEGG R00115; MetaNetX MNXR100098.
- Reduced glutathione + H2O -> Cys Gly + L-Glutamate in the periplasm. Glutathione hydralase (periplasmic) (EC 3.4.19.13), no gene assigned. Rhea 28807, 28808; KEGG R00494; MetaNetX MNXR100136.
- GTP + H2O -> 2-Amino-4-hydroxy-6-(erythro-1,2,3-trihydroxypropyl)dihydropteridine triphosphate + Formate + H+ in the cytosol. GTP cyclohydrolase I (EC 3.5.4.16), encoded by k141_46_42. Rhea 17473, 17474; KEGG R00424; MetaNetX MNXR100453.
- 2-Amino-4-hydroxy-6-(erythro-1,2,3-trihydroxypropyl)dihydropteridine triphosphate + H2O -> Dihydroneopterin monophosphate + H+ + Diphosphate in the cytosol. Dihydroneopterin triphosphate pyrophosphatase (EC 3.6.1.67), encoded by k141_13_1 or k141_13_112 or k141_36_50 or k141_39_196. Rhea 25302, 25303; KEGG R04638; MetaNetX MNXR97680.
- Dihydroneopterin monophosphate + H2O -> Dihydroneopterin + Phosphate in the cytosol. Dihydroneopterin monophosphate dephosphorylase (EC 3.6.1.-), encoded by k141_12_25 or k141_13_1 or k141_36_50 or k141_39_196. Rhea 25306, 25307; KEGG R04621; MetaNetX MNXR126238.
- Dihydroneopterin <-> 6-hydroxymethyl dihydropterin + Glycolaldehyde in the cytosol. Dihydroneopterin aldolase reversible (EC 4.1.2.25), encoded by k141_46_40. Rhea 10540, 10541; KEGG R03504; MetaNetX MNXR125603.
- 6-hydroxymethyl dihydropterin + ATP -> 6-hydroxymethyl-dihydropterin pyrophosphate + AMP + H+ in the cytosol. 6-hydroxymethyl-dihydropterin pyrophosphokinase (EC 2.7.6.3), encoded by k141_46_41. Rhea 11412, 11413; KEGG R03503; MetaNetX MNXR100694.
- ATP + GTP -> AMP + Guanosine 3'-diphosphate 5'-triphosphate + H+ in the cytosol. GTP diphosphokinase (EC 2.7.6.5), encoded by k141_58_2 or k141_58_36. Rhea 22088, 22089; KEGG R00429; MetaNetX MNXR100457.
- Guanosine 3'-diphosphate 5'-triphosphate + H2O -> GTP + Diphosphate in the cytosol. Guanosine 3'-diphosphate 5'-triphosphate 3'-diphosphatase (EC 3.1.7.2), encoded by k141_58_2. Rhea 33055, 33056; MetaNetX MNXR100094.
- Guanosine 3'-diphosphate 5'-triphosphate + H2O -> H+ + Phosphate + Guanosine 3',5'-bis(diphosphate) in the cytosol. Guanosine-5'-triphosphate,3'-diphosphate diphosphatase (EC 3.6.1.11, 3.6.1.40), encoded by k141_39_62 or k141_47_40. Rhea 13073, 13074; KEGG R03409; MetaNetX MNXR100099.
- 4-Methyl-5-(2-hydroxyethyl)-thiazole + ATP -> 4-Methyl-5-(2-phosphoethyl)-thiazole + ADP + H+ in the cytosol. Hydroxyethylthiazole kinase (EC 2.7.1.50), encoded by k141_56_81. Rhea 24212, 24213; KEGG R04448; MetaNetX MNXR100611.
- 4-Amino-5-hydroxymethyl-2-methylpyrimidine + ATP -> 4-Amino-2-methyl-5-phosphomethylpyrimidine + ADP + H+ in the cytosol. Hydroxymethylpyrimidine kinase (ATP) (EC 2.7.1.49), encoded by k141_56_78. MetaNetX MNXR143164.
- Lipoyl-AMP -> AMP + Lipoate (protein bound) in the cytosol. Lipoyl-adenylate protein ligase, encoded by k141_33_49. MetaNetX MNXR101080.
- ATP + L-Threonine -> ADP + H+ + L-Threonine O-3-phosphate in the cytosol. L threonine kinase (EC 2.7.1.177), encoded by k141_13_92 or k141_14_58. Rhea 33707, 33708; KEGG R06531; MetaNetX MNXR101251.
- H2O + NAD+ -> AMP + 2 H+ + NMN in the cytosol. NAD diphosphatase (EC 3.6.1.22, 3.6.1.9), encoded by k141_33_54 or k141_56_17. Rhea 11800, 11801; KEGG R00103; MetaNetX MNXR101861.
- ATP + H+ + NMN -> NAD+ + Diphosphate in the cytosol. Nicotinamide-nucleotide adenylyltransferase (EC 2.7.7.1, 2.7.7.18), encoded by k141_39_72. Rhea 21360, 21361; KEGG R00137; MetaNetX MNXR95841.
- ATP + NAD+ -> ADP + H+ + NADP+ in the cytosol. NAD kinase (EC 2.7.1.23), encoded by k141_39_84. Rhea 18629, 18630; KEGG R00104; MetaNetX MNXR101882.
- ATP + Deamino-NAD+ + Ammonium -> AMP + H+ + NAD+ + Diphosphate in the cytosol. NAD synthase (nh3) (EC 6.3.1.5, 6.3.5.1), encoded by k141_55_11. Rhea 21188, 21189; KEGG R00189; MetaNetX MNXR101897.
- ATP + H2O + Nicotinate + 5-Phospho-alpha-D-ribose 1-diphosphate -> ADP + Nicotinate D-ribonucleotide + Phosphate + Diphosphate in the cytosol. Nicotinic acid mononucleotide pyrophosphorylase (EC 6.3.4.21), encoded by k141_11_40. Rhea 36163, 36164; KEGG R01724; MetaNetX MNXR101909.
- O-Succinylbenzoyl-CoA -> CoA + 1,4-Dihydroxy-2-naphthoate in the cytosol. Naphthoate synthase (EC 4.1.3.36), no gene assigned. Rhea 15525, 15526; KEGG R04150; MetaNetX MNXR102012.
- Dihydroxyacetone phosphate + L-Glutamine + D-Ribulose 5-phosphate -> L-Glutamate + 3 H2O + H+ + Phosphate + Pyridoxal 5'-phosphate in the cytosol. PDBL_3, encoded by k141_39_185 and k141_39_186.
- Dihydroxyacetone phosphate + L-Glutamine + Alpha-D-Ribose 5-phosphate -> L-Glutamate + 3 H2O + H+ + Phosphate + Pyridoxal 5'-phosphate in the cytosol. PDBL_4, encoded by k141_39_185 and k141_39_186.
- N-((R)-4-Phosphopantothenoyl)-L-cysteine + H+ -> CO2 + Pantetheine 4'-phosphate in the cytosol. Phosphopantothenoylcysteine decarboxylase (EC 4.1.1.36), no gene assigned. Rhea 16793, 16794; KEGG R03269; MetaNetX MNXR103098.
- ATP + H+ + Pantetheine 4'-phosphate -> Dephospho-CoA + Diphosphate in the cytosol. Pantetheine-phosphate adenylyltransferase (EC 2.7.7.3), encoded by k141_11_45 or k141_39_34. Rhea 19801, 19802; KEGG R03035; MetaNetX MNXR95892.
- ATP + Dephospho-CoA -> ADP + CoA + H+ in the cytosol. Dephospho-CoA kinase (EC 2.7.1.24), encoded by k141_39_34. Rhea 18245, 18246; KEGG R00130; MetaNetX MNXR97762.
- ATP + Riboflavin C17H20N4O6 -> ADP + FMN C17H19N4O9P + H+ in the cytosol. Riboflavin kinase (EC 2.7.1.26), encoded by k141_37_20. Rhea 14357, 14358; KEGG R00549; MetaNetX MNXR103429.
- ATP + FMN C17H19N4O9P + H+ -> FAD + Diphosphate in the cytosol. FMN adenylyltransferase (EC 2.7.7.2), encoded by k141_37_20. Rhea 17237, 17238; KEGG R00161; MetaNetX MNXR95501.
- FMN C17H19N4O9P + H+ + NADH -> Reduced FMN + NAD+ in the cytosol. FMN reductase (EC 1.5.1.-, 1.5.1.36, 1.5.1.39, 1.5.1.41, 1.5.1.42), no gene assigned. Rhea 21620, 21621; KEGG R05705; MetaNetX MNXR99607.
- Reduced FMN + NADH + O2 <-> H+ + Barbiturate + 5,6-Dimethylbenzimidazole + D-Erythrose 4-phosphate + H2O + NAD+ in the cytosol. MNXR18583, no gene assigned.
- D-Erythrose 4-phosphate + H2O + NAD+ <-> 4-Phospho-D-erythronate + 2 H+ + NADH in the cytosol. Erythrose 4-phosphate dehydrogenase (EC 1.2.1.72), encoded by k141_58_87. Rhea 12056, 12057; KEGG R01825; MetaNetX MNXR97842.
- 4-Phospho-D-erythronate + NAD+ <-> H+ + NADH + 2-Oxo-3-hydroxy-4-phosphobutanoate in the cytosol. Erythronate 4-phosphate (4per) dehydrogenase (EC 1.1.1.290), encoded by k141_58_139. Rhea 18829, 18830; KEGG R04210; MetaNetX MNXR102495.
- S-Adenosyl-L-methionine + NADPH + L-Tyrosine -> P-Cresol + 5'-Deoxyadenosine + Dehydroglycine + H+ + L-Methionine + NADP+ in the cytosol. Tyrosine lyase (EC 4.1.99.19), encoded by k141_39_97. Rhea 26361, 26362; MetaNetX MNXR104993.
- 5'-Deoxyadenosine + H2O -> 5'-deoxyribose + Adenine in the cytosol. 5'-deoxyadenosine nuclosidase, encoded by k141_36_210. Rhea 29859, 29860; MetaNetX MNXR95069.
- 3-Methyl-2-oxobutanoate + H2O + 5,10-Methylenetetrahydrofolate -> 2-Dehydropantoate + 5,6,7,8-Tetrahydrofolate in the cytosol. 3-methyl-2-oxobutanoate hydroxymethyltransferase (EC 2.1.2.11), no gene assigned. Rhea 11824, 11825; KEGG R01226; MetaNetX MNXR101702.
- 2-Dehydropantoate + H+ + NADPH -> NADP+ + (R)-Pantoate in the cytosol. 2-dehydropantoate 2-reductase (EC 1.1.1.169), encoded by k141_12_19 or k141_12_20. Rhea 16233, 16234; KEGG R02472; MetaNetX MNXR97779.
- Beta-Alanine + ATP + (R)-Pantoate -> AMP + H+ + (R)-Pantothenate + Diphosphate in the cytosol. Pantothenate synthase (EC 6.3.2.1), encoded by k141_31_102. Rhea 10912, 10913; KEGG R02473; MetaNetX MNXR102345.
- ATP + (R)-Pantothenate -> D-4'-Phosphopantothenate + ADP + H+ in the cytosol. Pantothenate kinase (EC 2.7.1.33), encoded by k141_39_205. Rhea 16373, 16374; KEGG R03018; MetaNetX MNXR103050.
- H2O + Pyridoxine 5'-phosphate -> Phosphate + Pyridoxine in the cytosol. Pyridoxine 5-phosphate phosphatase (EC 3.1.3.74), encoded by k141_32_22. Rhea 25112, 25113; KEGG R01911; MetaNetX MNXR102440.
- ATP + Pyridoxine -> ADP + H+ + Pyridoxine 5'-phosphate in the cytosol. Pyridoxine kinase (EC 2.7.1.35), encoded by k141_55_31. Rhea 25108, 25109; KEGG R01909; MetaNetX MNXR103362.

Subsystem: Cofactor and Prosthetic Group Biosynthesis